Cardiolipin Biosynthesis CL(a-13:0/i-22:0/i-12:0/i-21:0) (SMP0048600, PW049507)

Organism: Homo sapiens
Category: Disease

Summary:
Cardiolipin (CL) is an important component of the inner mitochondrial membrane where it constitutes about 20% of the total lipid composition. It is essential for the optimal function of numerous enzymes that are involved in mitochondrial energy metabolism. (Wikipedia) Cardiolipin biosynthesis occurs mainly in the mitochondria, but there also exists an alternative synthesis route for CDP-diacylglycerol that takes place in the endoplasmic reticulum. This second route may supplement this pathway. All membrane-localized enzymes are coloured dark green in the image. First, dihydroxyacetone phosphate (or glycerone phosphate) from glycolysis is used by the cytosolic enzyme glycerol-3-phosphate dehydrogenase [NAD(+)] to synthesize sn-glycerol 3-phosphate. Second, the mitochondrial outer membrane enzyme glycerol-3-phosphate acyltransferase esterifies an acyl-group to the sn-1 position of sn-glycerol 3-phosphate to form 1-acyl-sn-glycerol 3-phosphate (lysophosphatidic acid or LPA). Third, the enzyme 1-acyl-sn-glycerol-3-phosphate acyltransferase converts LPA into phosphatidic acid (PA or 1,2-diacyl-sn-glycerol 3-phosphate) by esterifying an acyl-group to the sn-2 position of the glycerol backbone. PA is then transferred to the inner mitochondrial membrane to continue cardiolipin synthesis. Fourth, magnesium-dependent phosphatidate cytidylyltransferase catalyzes the conversion of PA into CDP-diacylglycerol. Fifth, CDP-diacylglycerol--glycerol-3-phosphate 3-phosphatidyltransferase synthesizes phosphatidylglycerophosphate (PGP). Sixth, phosphatidylglycerophosphatase and protein-tyrosine phosphatase dephosphorylates PGP to form phosphatidylglycerol (PG). Last, cardiolipin synthase catalyzes the synthesis of cardiolipin by transferring a phosphatidyl group from a second CDP-diacylglycerol to PG. It requires a divalent metal cation cofactor. Newly synthesized cardiolipins undergo remodeling, a process carried out by the enzyme tafazzin. A mutated tafazzin gene disrupts this post-synthetic remodeling and causes Barth syndrome (BTHS), an X-linked human disease (PMID: 16973164). BTHS patients seem to lack acyl specificity and consequently, many potential cardiolipin species can exist (PMID: 16226238).

Proteins:
Phosphatidate cytidylyltransferase 2 (CDS2, O95674); Cardiolipin synthase (CRLS1, Q9UJA2); CDP-diacylglycerol--glycerol-3-phosphate 3-phosphatidyltransferase, mitochondrial (PGS1, Q32NB8); Glycerol-3-phosphate acyltransferase 1, mitochondrial (GPAM, Q9HCL2); Glycerol-3-phosphate dehydrogenase [NAD(+)], cytoplasmic (GPD1, P21695); Phosphatidylglycerophosphatase and protein-tyrosine phosphatase 1 (PTPMT1, Q8WUK0); 1-acyl-sn-glycerol-3-phosphate acyltransferase epsilon (AGPAT5, Q9NUQ2)

Metabolites:
Anteisotridecanoyl-CoA; CDP-DG(a-13:0/i-22:0); CDP-DG(i-12:0/i-21:0); CL(a-13:0/i-22:0/i-12:0/i-21:0); Coenzyme A; Cytidine monophosphate; Cytidine triphosphate; Dihydroxyacetone phosphate; Glycerol 3-phosphate; Hydrogen Ion; Isodocosanoyl-CoA; LPA(a-13:0/0:0); NAD; NADH; PA(a-13:0/i-22:0); PG(a-13:0/i-22:0); PGP(a-13:0/i-22:0); Phosphate; Pyrophosphate; Water

Steps:
1. NADH + Dihydroxyacetone phosphate + Hydrogen Ion => NAD + Glycerol 3-phosphate; catalyst: Glycerol-3-phosphate dehydrogenase [NAD(+)], cytoplasmic (GPD1)
2. Anteisotridecanoyl-CoA + Glycerol 3-phosphate => Coenzyme A + LPA(a-13:0/0:0); catalyst: Glycerol-3-phosphate acyltransferase 1, mitochondrial (GPAM)
3. LPA(a-13:0/0:0) + Isodocosanoyl-CoA => Coenzyme A + PA(a-13:0/i-22:0); catalyst: 1-acyl-sn-glycerol-3-phosphate acyltransferase epsilon (AGPAT5)
4. Cytidine triphosphate + PA(a-13:0/i-22:0) => CDP-DG(a-13:0/i-22:0) + Pyrophosphate; catalyst: Phosphatidate cytidylyltransferase 2 (CDS2); EC 2.7.7.41
5. CDP-DG(a-13:0/i-22:0) + Glycerol 3-phosphate => PGP(a-13:0/i-22:0) + Cytidine monophosphate; catalyst: CDP-diacylglycerol--glycerol-3-phosphate 3-phosphatidyltransferase, mitochondrial (PGS1); EC 2.7.8.5
6. PGP(a-13:0/i-22:0) + Water => PG(a-13:0/i-22:0) + Phosphate; catalyst: Phosphatidylglycerophosphatase and protein-tyrosine phosphatase 1 (PTPMT1)
7. CDP-DG(i-12:0/i-21:0) + PG(a-13:0/i-22:0) => Cytidine monophosphate + CL(a-13:0/i-22:0/i-12:0/i-21:0); catalyst: Cardiolipin synthase (CRLS1)

Linked pathways:
Glycolysis via Dihydroxyacetone phosphate

References:
PMID 16678169, PMID 21173190, PMID 22409430, PMID 18238778, PMID 16460752, PMID 24549054, PMID 7772607, PMID 14702039, PMID 17974005